One subsystem of Clostridium difficile R20291 (klfurtado/2024_Cdiff_Mucus_Paper), a genome-scale metabolic model of Clostridioides difficile R20291: 9 reactions and 8 genes.
The model file names no subsystems; reactions are grouped by the subsystem or pathway that their identifiers have in BiGG, VMH, KEGG or MetaCyc, so a group may be only a fragment of its pathway.

reaction | equation | compartment | EC | gene rule | PMID
1-Deoxy-D-xylulose-5-phosphate isomeroreductase | NADPH + H+ + 1-deoxy-D-xylulose5-phosphate => NADP + 2-C-methyl-D-erythritol4-phosphate | cytosol | 1.1.1.267 | 645463.3.peg.2183 | -
CTP: 2-C-Methyl-D-erythritol 4-phosphate cytidylyltransferase | CTP + 2-C-methyl-D-erythritol4-phosphate => PPi + 4--cytidine5-diphospho-2-C-methyl-D-erythritol | cytosol | 2.7.7.60 | 645463.3.peg.48 | -
ATP:4-(Cytidine 5'-diphospho)-2-C-methyl-D-erythritol 2-phosphotransferase | ATP + 4--cytidine5-diphospho-2-C-methyl-D-erythritol => ADP + H+ + 2-phospho-4--cytidine5-diphospho-2-C-methyl-D-erythritol | cytosol | 2.7.1.148 | 645463.3.peg.3609 | -
2-Phospho-4-(cytidine 5'-diphospho)-2-C-methyl-D-erythritol CMP-lyase (cyclizing) | 2-phospho-4--cytidine5-diphospho-2-C-methyl-D-erythritol => CMP + 2-C-methyl-D-erythritol2-4-cyclodiphosphate | cytosol | 4.6.1.12 | 645463.3.peg.49 | -
(E)-4-hydroxy-3-methylbut-2-en-1-yl diphosphate reductase | NADH + H+ + 1-Hydroxy-2-methyl-2-butenyl 4-diphosphate => H2O + NAD + DMAPP | cytosol | 1.17.1.2 | 645463.3.peg.1828 | -
Geranyl-diphosphate synthase | Isopentenyldiphosphate + DMAPP => PPi + H+ + Geranyldiphosphate | cytosol | 2.5.1.1 | 645463.3.peg.1110 | -
Geranyl-diphosphate:isopentenyl-diphosphate geranyltrans-transferase | Isopentenyldiphosphate + Geranyldiphosphate => PPi + H+ + Farnesyldiphosphate | cytosol | 2.5.1.10 | 645463.3.peg.1110 or 645463.3.peg.1110 | -
Undecaprenyl diphosphate synthase | 8 Isopentenyldiphosphate + Farnesyldiphosphate => 8 PPi + 8 H+ + Bactoprenyl diphosphate | cytosol | 2.5.1.31 | 645463.3.peg.2188 or 645463.3.peg.2809 | -
isopentenyl-diphosphate:NAD+ oxidoreductase | NADH + H+ + 1-Hydroxy-2-methyl-2-butenyl 4-diphosphate => H2O + NAD + Isopentenyldiphosphate | cytosol | 1.17.1.2 | 645463.3.peg.1828 | -

Subsystem: Terpenoid backbone biosynthesis